C_acetobutylicum (DriesClose/Validation-PaRMMoSaHN): phenyl adenosylcobamide biosynthesis from adenosylcobinamide-GDP
Organism: an organism or community that the file does not name
4 reactions and 1 gene.

1. alpha-ribazole 5-phosphate phosphatase (rxn03150_c0), EC 3.1.3.73
   H2O + alpha-Ribazole 5'-phosphate -> Phosphate + alpha-Ribazole  (cytosol)
   KEGG R04594; MetaNetX MNXR104116

2. Adenosylcobalamin 5'-phosphate synthase (rxn03538_c0), EC 2.7.8.26
   alpha-Ribazole + Adenosylcobinamide-GDP <-> H+ + GMP + Calomide  (cytosol)
   Genes: BCPNCO_07230
   KEGG R05223; MetaNetX MNXR95469

3. adenosylcobinamide-GDP ribazoletransferase (rxn46006_c0), EC 2.7.8.26
   Adenosylcobinamide-GDP + N1-(5-Phospho-alpha-D-ribosyl)-5-hydroxybenzimidazole -> H+ + GMP + Coalpha-[alpha-(5-hydroxybenzimidazolyl)]-Cobeta-adenosylcobamide 5'-phosphate  (cytosol)
   Genes: BCPNCO_07230

4. adenosylcobalamin/?-ribazole phosphatase (rxn48494_c0), EC 3.1.3.73
   H2O + Coalpha-[alpha-(5-hydroxybenzimidazolyl)]-Cobeta-adenosylcobamide 5'-phosphate -> Phosphate + Coalpha-[alpha-(5-hydroxybenzimidazolyl)]-Cobeta-adenosylcobamide  (cytosol)